Heme synthesis in an organism or community that the file does not name
Subsystem of Ochrobactrum_A_rhizosphaerae_MAG_03_testmultiplegenomes (TheMEMOLab/SalmonMicrobialGenomeAtlas_SMGA), a genome-scale metabolic model of an organism or community that the file does not name. It holds 9 reactions and 9 genes.

reaction | equation | compartment | EC | gene rule | PMID
FCLTc: Ferrochelatase, Cytosol | Fe2+ + Protoporphyrin => 2 H+ + Protoheme | cytosol | - | Ochrobactrum_A_rhizosphaerae_MAG_03__testmultiplegenomes.RAST.CDS.1663 or Ochrobactrum_A_rhizosphaerae_MAG_03__testmultiplegenomes.RAST.CDS.698 | -
HEMEOS: Heme O synthase | Farnesyl diphosphate + H2O + Protoheme => Heme O + Diphosphate | cytosol | 2.5.1.- | Ochrobactrum_A_rhizosphaerae_MAG_03__testmultiplegenomes.RAST.CDS.3605 | -
P3Bs: precorrin-3A,NADH:oxygen oxidoreductase (20-hydroxylating) | 2 H+ + NADH + O2 + Precorrin 3 A => H2O + NAD+ + Precorrin 3B | cytosol | - | Ochrobactrum_A_rhizosphaerae_MAG_03__testmultiplegenomes.RAST.CDS.2760 | -
PPBNGS: Porphobilinogen Synthase | 2 5-Amino-4-oxopentanoate => 2 H2O + H+ + Porphobilinogen | cytosol | 4.2.1.24 | Ochrobactrum_A_rhizosphaerae_MAG_03__testmultiplegenomes.RAST.CDS.3282 | -
HMBS: Hydroxymethylbilane Synthase | H2O + 4 Porphobilinogen => Hydroxymethylbilane + 4 Ammonium | cytosol | 2.5.1.61, 4.3.1.8 | Ochrobactrum_A_rhizosphaerae_MAG_03__testmultiplegenomes.RAST.CDS.358 | -
UPP3S: Uroporphyrinogen-Iii Synthase | Hydroxymethylbilane => H2O + Uroporphyrinogen III | cytosol | 4.2.1.75 | Ochrobactrum_A_rhizosphaerae_MAG_03__testmultiplegenomes.RAST.CDS.357 | -
UPPDC1: Uroporphyrinogen Decarboxylase (Uroporphyrinogen Iii) | 4 H+ + Uroporphyrinogen III => 4 CO2 + Coproporphyrinogen III | cytosol | 4.1.1.37 | Ochrobactrum_A_rhizosphaerae_MAG_03__testmultiplegenomes.RAST.CDS.3082 | -
CPPPGO: Coproporphyrinogen Oxidase (O2 Required) | Coproporphyrinogen III + 2 H+ + O2 => 2 CO2 + 2 H2O + Protoporphyrinogen IX | cytosol | 1.3.3.3 | Ochrobactrum_A_rhizosphaerae_MAG_03__testmultiplegenomes.RAST.CDS.1629 | -
UPPDC2b: uroporphyrinogen decarboxylase (uroporphyrinogen I) | UroporphyrinogenI + 4 H+ => 4 CO2 + Coproporphyrinogen I | cytosol | - | Ochrobactrum_A_rhizosphaerae_MAG_03__testmultiplegenomes.RAST.CDS.3082 | -

Genes: Ochrobactrum_A_rhizosphaerae_MAG_03__testmultiplegenomes.RAST.CDS.1629, Ochrobactrum_A_rhizosphaerae_MAG_03__testmultiplegenomes.RAST.CDS.1663, Ochrobactrum_A_rhizosphaerae_MAG_03__testmultiplegenomes.RAST.CDS.698, Ochrobactrum_A_rhizosphaerae_MAG_03__testmultiplegenomes.RAST.CDS.3605, Ochrobactrum_A_rhizosphaerae_MAG_03__testmultiplegenomes.RAST.CDS.358, Ochrobactrum_A_rhizosphaerae_MAG_03__testmultiplegenomes.RAST.CDS.2760, Ochrobactrum_A_rhizosphaerae_MAG_03__testmultiplegenomes.RAST.CDS.3282, Ochrobactrum_A_rhizosphaerae_MAG_03__testmultiplegenomes.RAST.CDS.357, Ochrobactrum_A_rhizosphaerae_MAG_03__testmultiplegenomes.RAST.CDS.3082